AGORA2 Pseudomonas aeruginosa PA14: N-glycan degradation
Organism: Pseudomonas aeruginosa PA14
5 reactions and 4 genes.
Reactions are grouped by the subsystem they have in other AGORA2 strains.

1. CMP-N-acetylneuraminate:alpha-N-acetylneuraminyl-2,3-beta-D-galactoside alpha-2,8-N-acetylneuraminyltransferase (ANANBGANANT)
   CMP-N-acetyl-beta-neuraminate(2-) + alpha-N-acetylneuraminosyl-(2->3)-beta-D-galactosyl-(1->4)-beta-D-glucosylceramide(1-) ⇌ CMP + GD3 + H+  (cytoplasm)
   Genes: CIA_RS27145

2. CMP-N-acetylneuraminate:alpha-N-acetylneuraminyl-2,3-beta-D-galactoside alpha-2,8-N-acetylneuraminyltransferase (ANANGAANT)
   alpha-N-Acetylneuraminyl-2,3-beta-D-galactosyl-R + CMP-N-acetyl-beta-neuraminate(2-) ⇌ alpha-N-Acetylneuraminyl-2,8-alpha-N-acetylneuraminyl-2,3-beta-D- galactosyl-R + CMP + H+  (cytoplasm)
   Genes: CIA_RS27145

3. Acylneuraminyl hydrolase (ANH)
   N-acetylneuraminate + GT1b ⇌ GQ1 + H2O  (cytoplasm)
   Genes: WP_003087736.1

4. Acylneuraminyl hydrolase (ANMNLH)
   N-acetylneuraminate + D-galactosyl-N-acylsphingosine + H+ ⇌ N-Acetylneuraminyl-Galactosylceramide + H2O  (cytoplasm)
   Genes: WP_003087736.1

5. UDP-alpha-D-galactose:D-galactosyl-(1->4)-beta-D-glucosyl-R 3-beta-galactosyltransferase (GALGGT)
   D-Galactosyl-1,4-beta-D-glucosyl-R + UDP-D-galactose(2-) ⇌ D-Galactosyl-1,3-beta-D-galactosyl-1,4-beta-D-glucosyl-R + H+ + UDP  (cytoplasm)
   Genes: WP_003109334.1 or CIA_RS24955